A KEGG organism pathway
Organism: Brucella canis Oliveri (Prokaryotes > Bacteria > Alphaproteobacteria > Brucella)
The steps and any description are KEGG's general ones. This genome's genes are matched to them by orthology.

Reaction sequence 1 (genes listed for only part of it)
1) L-Leucine <=> 4-Methyl-2-oxopentanoate. L-Leucine + 2-Oxoglutarate <=> 4-Methyl-2-oxopentanoate + L-Glutamate (R01090, EC 2.6.1.42). Catalysed by branched-chain amino acid aminotransferase: BCOUA_II0667.
2) 4-Methyl-2-oxopentanoate + Enzyme N6-(lipoyl)lysine => [Dihydrolipoyllysine-residue (2-methylpropanoyl)transferase] S-(3-methylbutanoyl)dihydrolipoyllysine. 4-Methyl-2-oxopentanoate + Thiamin diphosphate <=> 3-Methyl-1-hydroxybutyl-ThPP + CO2 (R07601, EC 1.2.4.4). Catalysed by 2-oxoisovalerate dehydrogenase E1 component subunit alpha: BCOUA_II0524; 2-oxoisovalerate dehydrogenase E1 component subunit beta: BCOUA_II0525; 2-oxoisovalerate dehydrogenase E1 component: BCOUA_II0032. Then: 3-Methyl-1-hydroxybutyl-ThPP + Enzyme N6-(lipoyl)lysine <=> [Dihydrolipoyllysine-residue (2-methylpropanoyl)transferase] S-(3-methylbutanoyl)dihydrolipoyllysine + Thiamin diphosphate (R07602, EC 1.2.4.4). Catalysed by 2-oxoisovalerate dehydrogenase E1 component subunit alpha: BCOUA_II0524; 2-oxoisovalerate dehydrogenase E1 component subunit beta: BCOUA_II0525; 2-oxoisovalerate dehydrogenase E1 component: BCOUA_II0032.
3) [Dihydrolipoyllysine-residue (2-methylpropanoyl)transferase] S-(3-methylbutanoyl)dihydrolipoyllysine => 3-Methylbutanoyl-CoA + Enzyme N6-(dihydrolipoyl)lysine. 3-Methylbutanoyl-CoA + Enzyme N6-(dihydrolipoyl)lysine <=> CoA + [Dihydrolipoyllysine-residue (2-methylpropanoyl)transferase] S-(3-methylbutanoyl)dihydrolipoyllysine (R04097, EC 2.3.1.168). Catalysed by 2-oxoisovalerate dehydrogenase E2 component (dihydrolipoyl transacylase): BCOUA_II0526.
4) Enzyme N6-(dihydrolipoyl)lysine => Enzyme N6-(lipoyl)lysine. Enzyme N6-(dihydrolipoyl)lysine + NAD+ <=> Enzyme N6-(lipoyl)lysine + NADH + H+ (R07618, EC 1.8.1.4). Catalysed by dihydrolipoyl dehydrogenase: lpdA-1 (BCOUA_I1126), lpdA-2 (BCOUA_I1918), lpdA-3 (BCOUA_II0527).
5) From the product of step 3: 3-Methylbutanoyl-CoA => 3-Methylcrotonyl-CoA. 3-Methylbutanoyl-CoA + FAD <=> 3-Methylcrotonyl-CoA + FADH2 (R04095, EC 1.3.8.4, 1.3.8.7). Catalysed by acyl-CoA dehydrogenase: BCOUA_II0799; isovaleryl-CoA dehydrogenase: ivd (BCOUA_I0020).
6) 3-Methylcrotonyl-CoA => 3-Methylglutaconyl-CoA. ATP + 3-Methylcrotonyl-CoA + HCO3- <=> ADP + Orthophosphate + 3-Methylglutaconyl-CoA (R04138, EC 6.4.1.4). Catalysed by 3-methylcrotonyl-CoA carboxylase alpha subunit: BCOUA_I0018.
7) 3-Methylglutaconyl-CoA <=> (S)-3-Hydroxy-3-methylglutaryl-CoA. (S)-3-Hydroxy-3-methylglutaryl-CoA <=> 3-Methylglutaconyl-CoA + H2O (R02085, EC 4.2.1.18). Catalysed by methylglutaconyl-CoA hydratase: BCOUA_I0016.
8) (S)-3-Hydroxy-3-methylglutaryl-CoA => Acetoacetate. Reaction R01360. No gene is listed for this step.

Reaction sequence 2
1) Propanoyl-CoA => (S)-Methylmalonyl-CoA. ATP + Propanoyl-CoA + HCO3- <=> ADP + Orthophosphate + (S)-Methylmalonyl-CoA (R01859, EC 6.4.1.3). Catalysed by propionyl-CoA carboxylase alpha subunit: pccA (BCOUA_I1189).
2) (S)-Methylmalonyl-CoA <=> (R)-Methylmalonyl-CoA. (R)-Methylmalonyl-CoA <=> (S)-Methylmalonyl-CoA (R02765, EC 5.1.99.1). Catalysed by methylmalonyl-CoA/ethylmalonyl-CoA epimerase: BCOUA_I0818.
3) (R)-Methylmalonyl-CoA <=> Succinyl-CoA (R00833, EC 5.4.99.2). Catalysed by methylmalonyl-CoA mutase: bhbA (BCOUA_I1190).

Further reactions
3-Methyl-2-oxobutanoic acid + Thiamin diphosphate => 2-Methyl-1-hydroxypropyl-ThPP. 3-Methyl-2-oxobutanoic acid + Thiamin diphosphate <=> 2-Methyl-1-hydroxypropyl-ThPP + CO2 (R07599, EC 1.2.4.4). Catalysed by 2-oxoisovalerate dehydrogenase E1 component subunit alpha: BCOUA_II0524; 2-oxoisovalerate dehydrogenase E1 component subunit beta: BCOUA_II0525; 2-oxoisovalerate dehydrogenase E1 component: BCOUA_II0032.
2-Methyl-1-hydroxypropyl-ThPP + Enzyme N6-(lipoyl)lysine <=> [Dihydrolipoyllysine-residue (2-methylpropanoyl)transferase] S-(2-methylpropanoyl)dihydrolipoyllysine + Thiamin diphosphate (R07600, EC 1.2.4.4). Catalysed by 2-oxoisovalerate dehydrogenase E1 component subunit alpha: BCOUA_II0524; 2-oxoisovalerate dehydrogenase E1 component subunit beta: BCOUA_II0525; 2-oxoisovalerate dehydrogenase E1 component: BCOUA_II0032.
(S)-3-Methyl-2-oxopentanoic acid + Thiamin diphosphate => 2-Methyl-1-hydroxybutyl-ThPP. (S)-3-Methyl-2-oxopentanoic acid + Thiamin diphosphate <=> 2-Methyl-1-hydroxybutyl-ThPP + CO2 (R07603, EC 1.2.4.4). Catalysed by 2-oxoisovalerate dehydrogenase E1 component subunit alpha: BCOUA_II0524; 2-oxoisovalerate dehydrogenase E1 component subunit beta: BCOUA_II0525; 2-oxoisovalerate dehydrogenase E1 component: BCOUA_II0032.
Enzyme N6-(lipoyl)lysine + 2-Methyl-1-hydroxybutyl-ThPP => [Dihydrolipoyllysine-residue (2-methylpropanoyl)transferase] S-(2-methylbutanoyl)dihydrolipoyllysine + Thiamin diphosphate. 2-Methyl-1-hydroxybutyl-ThPP + Enzyme N6-(lipoyl)lysine <=> [Dihydrolipoyllysine-residue (2-methylpropanoyl)transferase] S-(2-methylbutanoyl)dihydrolipoyllysine + Thiamin diphosphate (R07604, EC 1.2.4.4). Catalysed by 2-oxoisovalerate dehydrogenase E1 component subunit alpha: BCOUA_II0524; 2-oxoisovalerate dehydrogenase E1 component subunit beta: BCOUA_II0525; 2-oxoisovalerate dehydrogenase E1 component: BCOUA_II0032.
[Dihydrolipoyllysine-residue (2-methylpropanoyl)transferase] S-(2-methylbutanoyl)dihydrolipoyllysine => (S)-2-Methylbutanoyl-CoA + Enzyme N6-(dihydrolipoyl)lysine. (S)-2-Methylbutanoyl-CoA + Enzyme N6-(dihydrolipoyl)lysine <=> CoA + [Dihydrolipoyllysine-residue (2-methylpropanoyl)transferase] S-(2-methylbutanoyl)dihydrolipoyllysine (R03174, EC 2.3.1.168). Catalysed by 2-oxoisovalerate dehydrogenase E2 component (dihydrolipoyl transacylase): BCOUA_II0526.
(S)-2-Methylbutanoyl-CoA => 2-Methylbut-2-enoyl-CoA. (S)-2-Methylbutanoyl-CoA + Acceptor <=> 2-Methylbut-2-enoyl-CoA + Reduced acceptor (R03172, EC 1.3.8.1, 1.3.8.7). Catalysed by butyryl-CoA dehydrogenase: BCOUA_II0447; acyl-CoA dehydrogenase: BCOUA_II0799.
2-Methylbut-2-enoyl-CoA => (2S,3S)-3-Hydroxy-2-methylbutanoyl-CoA. (2S,3S)-3-Hydroxy-2-methylbutanoyl-CoA <=> 2-Methylbut-2-enoyl-CoA + H2O (R04204, EC 4.2.1.17). Catalysed by enoyl-CoA hydratase: BCOUA_I2184, BCOUA_II0222, BCOUA_II1087; 3-hydroxyacyl-CoA dehydrogenase / enoyl-CoA hydratase / 3-hydroxybutyryl-CoA epimerase: fadB (BCOUA_II0793).
(2S,3S)-3-Hydroxy-2-methylbutanoyl-CoA <=> 2-Methylacetoacetyl-CoA. (2S,3S)-3-Hydroxy-2-methylbutanoyl-CoA + NAD+ <=> 2-Methylacetoacetyl-CoA + NADH + H+ (R04203, EC 1.1.1.35). Catalysed by 3-hydroxyacyl-CoA dehydrogenase / enoyl-CoA hydratase / 3-hydroxybutyryl-CoA epimerase: fadB.
Acetyl-CoA <=> Acetoacetyl-CoA. 2 Acetyl-CoA <=> CoA + Acetoacetyl-CoA (R00238, EC 2.3.1.9). Catalysed by acetyl-CoA C-acetyltransferase: phbA-1 (BCOUA_I1772), phbA-2 (BCOUA_II0448), BCOUA_II0794.
[Dihydrolipoyllysine-residue (2-methylpropanoyl)transferase] S-(2-methylpropanoyl)dihydrolipoyllysine => 2-Methylpropanoyl-CoA + Enzyme N6-(dihydrolipoyl)lysine. 2-Methylpropanoyl-CoA + Enzyme N6-(dihydrolipoyl)lysine <=> CoA + [Dihydrolipoyllysine-residue (2-methylpropanoyl)transferase] S-(2-methylpropanoyl)dihydrolipoyllysine (R02662, EC 2.3.1.168). Catalysed by 2-oxoisovalerate dehydrogenase E2 component (dihydrolipoyl transacylase): BCOUA_II0526.
2-Methylpropanoyl-CoA => 2-Methylprop-2-enoyl-CoA. 2-Methylpropanoyl-CoA + Acceptor <=> 2-Methylprop-2-enoyl-CoA + Reduced acceptor (R02661, EC 1.3.8.1, 1.3.8.7). Catalysed by butyryl-CoA dehydrogenase: BCOUA_II0447; acyl-CoA dehydrogenase: BCOUA_II0799.
2-Methylprop-2-enoyl-CoA => (S)-3-Hydroxyisobutyryl-CoA. 2-Methylprop-2-enoyl-CoA + H2O <=> (S)-3-Hydroxyisobutyryl-CoA (R04224, EC 4.2.1.17). Catalysed by enoyl-CoA hydratase: BCOUA_I2184, BCOUA_II0222, BCOUA_II1087; 3-hydroxyacyl-CoA dehydrogenase / enoyl-CoA hydratase / 3-hydroxybutyryl-CoA epimerase: fadB.
(S)-3-Hydroxyisobutyrate <=> (S)-Methylmalonate semialdehyde. (S)-3-Hydroxyisobutyrate + NAD+ <=> (S)-Methylmalonate semialdehyde + NADH + H+ (R05066, EC 1.1.1.31). Catalysed by 3-hydroxyisobutyrate dehydrogenase: mmsB (BCOUA_I1314).
(S)-Methylmalonate semialdehyde => Methylmalonate. (S)-Methylmalonate semialdehyde + NAD+ + H2O <=> Methylmalonate + NADH + H+ (R03869, EC 1.2.1.3). Catalysed by aldehyde dehydrogenase (NAD+): BCOUA_II0673, BCOUA_II1014.
3-Methylcrotonyl-CoA <=> 3-Hydroxyisovaleryl-CoA. 3-Hydroxyisovaleryl-CoA <=> 3-Methylcrotonyl-CoA + H2O (R04137, EC 4.2.1.17). Catalysed by enoyl-CoA hydratase: BCOUA_I2184, BCOUA_II0222, BCOUA_II1087; 3-hydroxyacyl-CoA dehydrogenase / enoyl-CoA hydratase / 3-hydroxybutyryl-CoA epimerase: fadB.
Acetoacetate => Acetoacetyl-CoA. ATP + Acetoacetate + CoA <=> AMP + Diphosphate + Acetoacetyl-CoA (R01357, EC 6.2.1.16). Catalysed by acetoacetyl-CoA synthetase: BCOUA_I0021.
L-Valine <=> 3-Methyl-2-oxobutanoic acid. L-Valine + 2-Oxoglutarate <=> 3-Methyl-2-oxobutanoic acid + L-Glutamate (R01214, EC 2.6.1.42). Catalysed by branched-chain amino acid aminotransferase: BCOUA_II0667.
2-Methyl-3-oxopropanoate => Propanoyl-CoA. 2-Methyl-3-oxopropanoate + CoA + NAD+ <=> Propanoyl-CoA + CO2 + NADH + H+ (R00922, EC 1.2.1.27). Catalysed by malonate-semialdehyde dehydrogenase (acetylating) / methylmalonate-semialdehyde dehydrogenase: mmsA (BCOUA_I1832).
L-Isoleucine <=> (S)-3-Methyl-2-oxopentanoic acid. L-Isoleucine + 2-Oxoglutarate <=> (S)-3-Methyl-2-oxopentanoic acid + L-Glutamate (R02199, EC 2.6.1.42). Catalysed by branched-chain amino acid aminotransferase: BCOUA_II0667.
L-3-Aminoisobutanoate <=> (S)-Methylmalonate semialdehyde. L-Alanine + (S)-Methylmalonate semialdehyde <=> Pyruvate + L-3-Aminoisobutanoate (R04187, EC 2.6.1.18). Catalysed by beta-alanine--pyruvate transaminase: BCOUA_II0926.

The pathway described above: Valine, leucine and isoleucine degradation - Brucella canis Oliveri
KEGG pathway bol00280
Class: Metabolism > Amino acid metabolism
